Phenylpropanoid biosynthesis in an organism or community that the file does not name
Subsystem of 1496.2545.PATRIC.KEGGprot.bhi (csbl/cdifficile_diet_interactions), a genome-scale metabolic model of an organism or community that the file does not name. It holds 4 reactions and 4 genes.
The model file names no subsystems; reactions are grouped by the subsystem or pathway that their identifiers have in BiGG, VMH, KEGG or MetaCyc, so a group may be only a fragment of its pathway.
Gene identifiers with a prefix, such as noa:BKM31_32915, appear to be sequence matches in KEGG and can belong to other species.

- beta-D-Glucosyl-2-coumarinate + H2O <=> 2-Coumarinate + beta-D-Glucose in the cytosol. Beta-D-Glucosyl-2-Coumarinate Glucohydrolase (EC 3.2.1.21), encoded by noa:BKM31_32915 or now:GBF35_11770.
- 4-Coumarate + H+ => 4-Vinylphenol + CO2 in the cytosol. phenylacrylic acid decarboxylase (EC 4.1.1.-), encoded by din:Selin_2041.
- Caffeate + H+ => 3,4-Dihydroxystyrene + CO2 in the cytosol. rxn02415 (EC 4.1.1.-), encoded by din:Selin_2041.
- 5-Hydroxyferuloyl-CoA + S-Adenosyl-L-methionine <=> Sinapoyl-CoA + S-Adenosyl-homocysteine + H+ in the cytosol. S-Adenosyl-L-Methionine:Caffeoyl-Coa 3-O-Methyltransferase (EC 2.1.1.104), encoded by bce:BC4378.

Genes: noa:BKM31_32915, now:GBF35_11770, din:Selin_2041, bce:BC4378